One subsystem of 1950508.0 (lanl/friendlyNets), a genome-scale metabolic model of Bacteroidales bacterium UBA3742: 14 reactions and 26 genes.
The model file names no subsystems; reactions are grouped by the subsystem or pathway that their identifiers have in BiGG, VMH, KEGG or MetaCyc, so a group may be only a fragment of its pathway.

reaction | equation | compartment | EC | gene rule | PMID
ATP:oxaloacetate carboxy-lyase (transphosphorylating;phosphoenolpyruvate-forming) | Oxaloacetate + ATP → CO2 + Phosphoenolpyruvate + ADP | cytosol | 4.1.1.49 | MDA3822861.1 | -
2-phospho-D-glycerate hydro-lyase (phosphoenolpyruvate-forming) | 2-Phospho-D-glycerate ⇌ H2O + Phosphoenolpyruvate | cytosol | 4.2.1.11 | MDA3821016.1 | -
GTP:oxaloacetate carboxy-lyase (adding GTP;phosphoenolpyruvate-forming) | Oxaloacetate + GTP → CO2 + GDP + Phosphoenolpyruvate | cytosol | 4.1.1.32 | MDA3821823.1 | -
(S)-Lactate:NAD+ oxidoreductase | NAD + L-Lactate ⇌ NADH + Pyruvate + H+ | cytosol | 1.1.1.27 | MDA3822719.1 | -
ATP:pyruvate 2-O-phosphotransferase | ATP + Pyruvate → ADP + Phosphoenolpyruvate + H+ | cytosol | 2.7.1.40 | MDA3821695.1 | -
pyruvate:thiamin diphosphate acetaldehydetransferase (decarboxylating) | Pyruvate + TPP + H+ → 2-Hydroxyethyl-ThPP + CO2 | cytosol | 1.2.4.1, 2.2.1.6, 4.1.1.1 | MDA3824012.1 and (MDA3821356.1 or MDA3821849.1 or MDA3824011.1) | -
pyruvate:ferredoxin 2-oxidoreductase (CoA-acetylating) | CoA + Pyruvate + 2 Oxidizedferredoxin → CO2 + Acetyl-CoA + H+ + 2 Reducedferredoxin | cytosol | 1.2.7.-, 1.2.7.1 | MDA3822325.1 or MDA3822326.1 or MDA3822328.1 | -
2-Phospho-D-glycerate 2,3-phosphomutase | 2-Phospho-D-glycerate ⇌ 3-Phosphoglycerate | cytosol | 5.4.2.1, 5.4.2.11, 5.4.2.12 | MDA3824223.1 or MDA3821491.1 | -
ATP:3-phospho-D-glycerate 1-phosphotransferase | 3-Phosphoglycerate + ATP ⇌ 1,3-Bisphospho-D-glycerate + ADP | cytosol | 2.7.2.3 | MDA3822579.1 | -
Ethanol:NAD+ oxidoreductase | Ethanol + NAD ⇌ NADH + H+ + Acetaldehyde | cytosol | 1.1.1.1, 1.1.1.71 | MDA3821900.1 or MDA3821302.1 or MDA3823332.1 or MDA3824282.1 | -
Acetaldehyde:NAD+ oxidoreductase | H2O + NAD + Acetaldehyde → NADH + Acetate + 2 H+ | cytosol | 1.2.1.3, 1.2.1.5 | MDA3824290.1 | -
Acetate:CoA ligase (ADP-forming) | Acetate + ATP + CoA → ADP + Phosphate + Acetyl-CoA | cytosol | 6.2.1.13 | MDA3823633.1 or MDA3822286.1 | -
Acetaldehyde:NADP+ oxidoreductase | H2O + NADP + Acetaldehyde ⇌ NADPH + Acetate + 2 H+ | cytosol | 1.2.1.3, 1.2.1.4, 1.2.1.5 | MDA3821123.1 | -
D-glucose 1-epimerase | D-Glucose ⇌ beta-D-Glucose | cytosol | 5.1.3.3 | MDA3821354.1 or MDA3821352.1 or MDA3823710.1 | -

Genes: MDA3822861.1, MDA3823633.1, MDA3822286.1, MDA3821695.1, MDA3824290.1, MDA3821823.1, MDA3822719.1, MDA3822579.1, MDA3824223.1, MDA3821491.1, MDA3821900.1, MDA3821302.1, MDA3823332.1, MDA3824282.1, MDA3824012.1, MDA3821356.1, MDA3821849.1, MDA3824011.1, MDA3821016.1, MDA3821123.1, MDA3821354.1, MDA3821352.1, MDA3823710.1, MDA3822325.1, MDA3822326.1, MDA3822328.1

Subsystem: Glycolysis / Gluconeogenesis